One subsystem of AGORA2 Helicobacter pylori Hp P 3b, a genome-scale metabolic model of Helicobacter pylori Hp P 3b, version 2.01: 11 reactions and 11 genes.
Reactions are grouped by the subsystem they have in other AGORA2 strains.

1. 3,4-Dihydroxy-2-butanone-4-phosphate synthase, EC 4.1.99.12
   D-ribulose 5-phosphate(2-) -> 3,4-dihydroxy-2-butanone 4-phosphate + Formate + H+  (cytoplasm)
   Genes: 992100.3.889_6.peg

2. riboflavin synthase, EC 2.5.1.9
   4-(1-D-Ribitylamino)-5-aminouracil + 3,4-dihydroxy-2-butanone 4-phosphate -> 6,7-Dimethyl-8-(1-D-ribityl)lumazine + 2 H2O + phosphate  (cytoplasm)
   Genes: 992100.3.1631_8.peg

3. riboflavin synthase, EC 2.5.1.9
   2 6,7-Dimethyl-8-(1-D-ribityl)lumazine -> 4-(1-D-Ribitylamino)-5-aminouracil + Riboflavin  (cytoplasm)
   Genes: 992100.3.1611_10.peg

4. Riboflavin Kinase, EC 2.7.1.26
   ATP + Riboflavin -> ADP + FMN + H+  (cytoplasm)
   Genes: 992100.3.369_17_19.peg

5. FMN Adenylyltransferase, EC 2.7.7.2
   ATP + FMN + H+ -> FAD + Diphosphate  (cytoplasm)
   Genes: 992100.3.369_17_19.peg

6. diaminohydroxyphosphoribosylaminopryrimidine deaminase (25drapp), EC 3.5.4.26
   2,5-Diamino-6-(ribosylamino)-4-(3H)-pyrimidinone 5-phosphate + H2O + H+ -> 5-Amino-6-(5-phosphoribosylamino)uracil + Ammonium  (cytoplasm)
   Genes: 992100.3.1513_2_5.peg

7. 5-amino-6-(5-phosphoribosylamino)uracil reductase, EC 1.1.1.193
   5-Amino-6-(5-phosphoribosylamino)uracil + H+ + NADPH -> 5-Amino-6-(5-phosphoribitylamino)uracil + NADP+  (cytoplasm)
   Genes: 992100.3.1513_2_5.peg

8. Ferroxidase, EC 1.16.3.1
   4 Fe2+ + 4 H+ + O2 -> 4 Fe3+ + 2 H2O  (cytoplasm)
   Genes: AYS51_RS01180

9. GTP cyclohydrolase II, EC 3.5.4.25
   GTP + 3 H2O -> 2,5-Diamino-6-hydroxy-4-(5-phosphoribosylamino)-pyrimidine + Formate + 2 H+ + Diphosphate  (cytoplasm)
   Genes: 992100.3."886.peg or 992100.3.889_6".peg

10. diaminohydroxyphosphoribosylaminopyrimidine deaminase, EC 3.5.4.26
   2,5-Diamino-6-hydroxy-4-(5-phosphoribosylamino)-pyrimidine + H2O + H+ -> 5-Amino-6-(5-phosphoribosylamino)uracil + Ammonium  (cytoplasm)
   Genes: AYS51_RS07315 and (WP_000852757.1 or AYS51_RS07315)

11. GTP diphosphokinase, EC 2.7.6.5
   ATP + GTP -> AMP + Guanosine 3-diphosphate 5-triphosphate + H+  (cytoplasm)
   Genes: AYS51_RS04145

Subsystem: Vitamin B2 metabolism